AGORA2 Streptococcus pneumoniae 2080076, a genome-scale metabolic model of Streptococcus pneumoniae 2080076: subsystems with one or two reactions

1. 4-oxalocrotonate tautomerase, EC 5.3.2.6
   2-Hydroxymuconate ⇌ 4-Oxalocrotonate  (cytosol)
   Genes: AMCSP16_RS07780
Subsystem: Benzoate degradation

1. acetolactate decarboxylase, EC 4.1.1.5
   (S)-2-Acetolactate + H+ → (R)-Acetoin + CO2  (cytosol)
   Genes: AMCSP16_RS09300
2. acetoin dehydrogenase complex, EC 2.3.1.190
   (R)-Acetoin + CoA + NAD+ ⇌ Acetaldehyde + Acetyl-CoA + H+ + NADH  (cytosol)
   Genes: AMCSP16_RS08370 and AMCSP16_RS08360 and AMCSP16_RS08355 and AMCSP16_RS08365
Subsystem: Butanoate metabolism

1. Acetyl Coenzyme A Acp Transacylase, EC 2.3.1.38
   acyl carrier protein + Acetyl-CoA ⇌ Acetyl-ACP + CoA  (cytosol)
   Genes: AMCSP16_RS05120 and AMCSP16_RS05095
2. Malonyl Coenzyme A-Acp Transacylase, EC 2.3.1.85
   acyl carrier protein + Malonyl-CoA ⇌ CoA + Malonyl-[acyl-carrier protein]  (cytosol)
   Genes: AMCSP16_RS05110
Subsystem: Fatty acid oxidation

1. L-ascorbate 6-phosphate lactonase, EC 3.1.1.-
   L-ascorbate-6-phosphate + H2O → 3-keto-L-gulonate-6-phosphate + H+  (cytosol)
   Genes: AMCSP16_RS12320
Subsystem: Ascorbate and aldarate metabolism

1. Aspartate 1-Decarboxylase, EC 4.1.1.11, 4.1.1.15
   L-aspartate + H+ → beta-alanine + CO2  (cytosol)
Subsystem: Beta-alanine metabolism

1. biotin-carboxyl-carrier-protein:carbon-dioxide ligase (ADP-forming)
   Holocarboxylase (biotin covalent bound to Lys residue of apoC) + ATP + Bicarbonate → ADP + Carboxybiotin-carboxyl-carrier protein + H+ + phosphate  (cytosol)
   Genes: AMCSP16_RS05135 and AMCSP16_RS05125 and unknown gene and AMCSP16_RS11580
Subsystem: Biotin metabolism

1. fumarate reductase, EC 1.3.99.1
   2-Demethylmenaquinol 8 + Fumarate → 2-Demethylmenaquinone 8 + Succinate  (cytosol)
2. fumarate reductase, EC 1.3.99.1
   Fumarate + Ubiquinol-8 → Ubiquinone-8 + Succinate  (cytosol)
Subsystem: Citric acid cycle

1. Glucosyltransferase IV, reversible, EC 2.4.1.-
   phosphate + Sucrose ⇌ D-Fructose + D-Glucose 1-phosphate  (cytosol)
   Genes: AMCSP16_RS11550
Subsystem: Lipopolysaccharide biosynthesis

1. glutamyl-tRNA reductase, EC 1.2.1.70
   L-Glutamyl-tRNA(Glu) + H+ + NADPH → L-Glutamate 1-semialdehyde + NADP+ + tRNA (Glu)  (cytosol)
2. Glutamyl-tRNA synthetase, EC 6.1.1.17
   ATP + L-glutamate + tRNA (Glu) → AMP + L-Glutamyl-tRNA(Glu) + Diphosphate  (cytosol)
   Genes: AMCSP16_RS12595
Subsystem: tRNA Charging

1. Carboxylic Acid Dissociation, EC 4.2.1.1
   CO2 + H2O ⇌ H+ + Bicarbonate  (cytosol)
   Genes: AMCSP16_RS03360
Subsystem: Miscellaneous

1. isochorismatase, EC 3.3.2.1
   H2O + Isochorismate → 2,3-Dihydro-2,3-dihydroxybenzoate + Pyruvate  (cytosol)
   Genes: AMCSP16_RS10930
Subsystem: Biosynthesis of siderophore group nonribosomal peptides

1. Phosphoglycolate Phosphatase, EC 3.1.3.18
   2-phosphonatoglycolate(3-) + H2O → glycolate + phosphate  (cytosol)
   Genes: AMCSP16_RS03760
Subsystem: Glyoxylate and dicarboxylate metabolism

1. Inorganic Diphosphatase, EC 3.6.1.1
   H2O + Diphosphate → H+ + 2 phosphate  (cytosol)
   Genes: AMCSP16_RS09955
Subsystem: Oxidative phosphorylation

1. Superoxide Dismutase, EC 1.15.1.1
   2 H+ + 2 superoxide → Hydrogen peroxide + O2  (cytosol)
   Genes: AMCSP16_RS06520
2. hydrogen peroxide reductase (thioredoxin), EC 1.11.1.7
   Hydrogen peroxide + Reduced thioredoxin → 2 H2O + Oxidized thioredoxin  (cytosol)
   Genes: AMCSP16_RS10990
Subsystem: ROS detoxification

1. Peptide-methionine thioredoxin-disulfide S-oxidoreductase
   H2O + Peptide-L-methionine + Oxidized thioredoxin ⇌ Peptide-L-methionine (R)-S-oxide + Reduced thioredoxin  (cytosol)
   Genes: AMCSP16_RS06080 or AMCSP16_RS09135
Subsystem: Others

1. Thioredoxin reductase (EC 1.8.1.9)
   H+ + NADPH + Oxidized thioredoxin ⇌ NADP+ + Reduced thioredoxin  (cytosol)
   Genes: AMCSP16_RS10115 or AMCSP16_RS09605
Subsystem: Sulfur metabolism

1. D-Xylulose-5-phosphate:formaldehyde glycolaldehydetransferase
   formaldehyde + D-xylulose 5-phosphate(2-) ⇌ glycerone + Glyceraldehyde 3-phosphate  (cytosol)
Subsystem: Methane metabolism

1. ATP:(R)-Glycerate 3-Phosphotransferase Ec:2.7.1.31
   ATP + D-glycerate → 3-Phospho-D-glycerate + ADP + H+  (cytosol)
   Genes: AMCSP16_RS08265 or AMCSP16_RS13590 or AMCSP16_RS05660
Subsystem: Unassigned